Metabolic pathways - Endomicrobium proavitum (part 2 of 4)
KEGG pathway epo01100
Organism: Endomicrobium proavitum (Prokaryotes > Bacteria > Elusimicrobiota > Endomicrobium)
Derived from the reference map by orthology, which does not show that the pathway is active here.

De novo purine biosynthesis, PRPP + glutamine => IMP (module M00048, partly present):
Step 4: 5'-Phosphoribosyl-N-formylglycinamide <=> 2-(Formamido)-N1-(5'-phosphoribosyl)acetamidine. ATP + 5'-Phosphoribosyl-N-formylglycinamide + L-Glutamine + H2O <=> ADP + Orthophosphate + 2-(Formamido)-N1-(5'-phosphoribosyl)acetamidine + L-Glutamate (R04463, EC 6.3.5.3). Catalysed by phosphoribosylformylglycinamidine synthase subunit PurS: purS (Epro_0642); phosphoribosylformylglycinamidine synthase subunit PurQ / glutaminase: purQ (Epro_0640); phosphoribosylformylglycinamidine synthase subunit PurL: purL (Epro_0641).
Step 5: 2-(Formamido)-N1-(5'-phosphoribosyl)acetamidine <=> Aminoimidazole ribotide. ATP + 2-(Formamido)-N1-(5'-phosphoribosyl)acetamidine <=> ADP + Orthophosphate + Aminoimidazole ribotide (R04208, EC 6.3.3.1). Catalysed by phosphoribosylformylglycinamidine cyclo-ligase: purM (Epro_1032).
Step 6: Aminoimidazole ribotide <=> 5-Carboxyamino-1-(5-phospho-D-ribosyl)imidazole. Reaction R07404. No gene is listed for this step.
Step 7: 5-Carboxyamino-1-(5-phospho-D-ribosyl)imidazole <=> 1-(5-Phospho-D-ribosyl)-5-amino-4-imidazolecarboxylate (R07405, EC 5.4.99.18). Catalysed by 5-(carboxyamino)imidazole ribonucleotide mutase: purE (Epro_0638).
Step 8: 1-(5-Phospho-D-ribosyl)-5-amino-4-imidazolecarboxylate <=> 1-(5'-Phosphoribosyl)-5-amino-4-(N-succinocarboxamide)-imidazole. ATP + 1-(5-Phospho-D-ribosyl)-5-amino-4-imidazolecarboxylate + L-Aspartate <=> ADP + Orthophosphate + 1-(5'-Phosphoribosyl)-5-amino-4-(N-succinocarboxamide)-imidazole (R04591, EC 6.3.2.6). Catalysed by phosphoribosylaminoimidazole-succinocarboxamide synthase: purC (Epro_0643).
Step 9: 1-(5'-Phosphoribosyl)-5-amino-4-(N-succinocarboxamide)-imidazole <=> 1-(5'-Phosphoribosyl)-5-amino-4-imidazolecarboxamide. 1-(5'-Phosphoribosyl)-5-amino-4-(N-succinocarboxamide)-imidazole <=> Fumarate + 1-(5'-Phosphoribosyl)-5-amino-4-imidazolecarboxamide (R04559, EC 4.3.2.2). Catalysed by adenylosuccinate lyase: purB.
Step 10: 1-(5'-Phosphoribosyl)-5-amino-4-imidazolecarboxamide <=> 1-(5'-Phosphoribosyl)-5-formamido-4-imidazolecarboxamide. 10-Formyltetrahydrofolate + 1-(5'-Phosphoribosyl)-5-amino-4-imidazolecarboxamide <=> Tetrahydrofolate + 1-(5'-Phosphoribosyl)-5-formamido-4-imidazolecarboxamide (R04560, EC 2.1.2.3). Catalysed by phosphoribosylaminoimidazolecarboxamide formyltransferase / IMP cyclohydrolase: purH (Epro_0496).
Step 11: 1-(5'-Phosphoribosyl)-5-formamido-4-imidazolecarboxamide <=> IMP. IMP + H2O <=> 1-(5'-Phosphoribosyl)-5-formamido-4-imidazolecarboxamide (R01127, EC 3.5.4.10). Catalysed by phosphoribosylaminoimidazolecarboxamide formyltransferase / IMP cyclohydrolase: purH.

KDO2-lipid A biosynthesis, Raetz pathway, LpxL-LpxM type (module M00060, partly present):
Step 1: UDP-N-acetyl-alpha-D-glucosamine <=> UDP-3-O-(3-hydroxytetradecanoyl)-N-acetylglucosamine. (3R)-3-Hydroxytetradecanoyl-[acyl-carrier protein] + UDP-N-acetyl-alpha-D-glucosamine <=> Acyl-carrier protein + UDP-3-O-(3-hydroxytetradecanoyl)-N-acetylglucosamine (R04567, EC 2.3.1.129). Catalysed by UDP-N-acetylglucosamine acyltransferase: lpxA (Epro_0451), lpxA (Epro_0452).
Step 2: UDP-3-O-(3-hydroxytetradecanoyl)-N-acetylglucosamine <=> UDP-3-O-(3-hydroxytetradecanoyl)-D-glucosamine. UDP-3-O-(3-hydroxytetradecanoyl)-N-acetylglucosamine + H2O <=> UDP-3-O-(3-hydroxytetradecanoyl)-D-glucosamine + Acetate (R04587, EC 3.5.1.108). Catalysed by UDP-3-O-[3-hydroxymyristoyl] N-acetylglucosamine deacetylase / 3-hydroxyacyl-[acyl-carrier-protein] dehydratase: lpxC (Epro_0450).
Step 3: UDP-3-O-(3-hydroxytetradecanoyl)-D-glucosamine <=> UDP-2,3-bis(3-hydroxytetradecanoyl)glucosamine. UDP-3-O-(3-hydroxytetradecanoyl)-D-glucosamine + (3R)-3-Hydroxytetradecanoyl-[acyl-carrier protein] <=> UDP-2,3-bis(3-hydroxytetradecanoyl)glucosamine + Acyl-carrier protein (R04550, EC 2.3.1.191). Catalysed by UDP-3-O-[3-hydroxymyristoyl] glucosamine N-acyltransferase: lpxD (Epro_0449).
Step 4: UDP-2,3-bis(3-hydroxytetradecanoyl)glucosamine <=> Lipid X. UDP-2,3-bis(3-hydroxytetradecanoyl)glucosamine + H2O <=> UMP + Lipid X (R04549, EC 3.6.1.54). Catalysed by UDP-2,3-diacylglucosamine hydrolase: Epro_0453.
Step 5: UDP-2,3-bis(3-hydroxytetradecanoyl)glucosamine + Lipid X <=> Lipid A disaccharide. UDP-2,3-bis(3-hydroxytetradecanoyl)glucosamine + Lipid X <=> UDP + Lipid A disaccharide (R04606, EC 2.4.1.182). Catalysed by lipid-A-disaccharide synthase: lpxB (Epro_0457).
Step 6: Lipid A disaccharide <=> 2,3,2'3'-Tetrakis(3-hydroxytetradecanoyl)-D-glucosaminyl-1,6-beta-D-glucosamine 1,4'-bisphosphate. ATP + Lipid A disaccharide <=> ADP + 2,3,2'3'-Tetrakis(3-hydroxytetradecanoyl)-D-glucosaminyl-1,6-beta-D-glucosamine 1,4'-bisphosphate (R04657, EC 2.7.1.130). Catalysed by tetraacyldisaccharide 4'-kinase: lpxK (Epro_0231).
Step 7: 2,3,2'3'-Tetrakis(3-hydroxytetradecanoyl)-D-glucosaminyl-1,6-beta-D-glucosamine 1,4'-bisphosphate <=> 3-Deoxy-D-manno-octulosonyl-lipid IV(A). 2,3,2'3'-Tetrakis(3-hydroxytetradecanoyl)-D-glucosaminyl-1,6-beta-D-glucosamine 1,4'-bisphosphate + CMP-3-deoxy-D-manno-octulosonate <=> 3-Deoxy-D-manno-octulosonyl-lipid IV(A) + CMP (R04658, EC 2.4.99.12). Catalysed by 3-deoxy-D-manno-octulosonic-acid transferase: kdtA (Epro_0545).
Step 8: 3-Deoxy-D-manno-octulosonyl-lipid IV(A) <=> KDO2-lipid IVA. 3-Deoxy-D-manno-octulosonyl-lipid IV(A) + CMP-3-deoxy-D-manno-octulosonate <=> KDO2-lipid IVA + CMP (R05074, EC 2.4.99.13). Catalysed by 3-deoxy-D-manno-octulosonic-acid transferase: kdtA.
Step 9: KDO2-lipid IVA <=> Lauroyl-KDO2-lipid IV(A). Dodecanoyl-[acyl-carrier protein] + KDO2-lipid IVA <=> Lauroyl-KDO2-lipid IV(A) + Acyl-carrier protein (R05146, EC 2.3.1.241). Catalysed by Kdo2-lipid IVA lauroyltransferase/acyltransferase: lpxP (Epro_0081), lpxL (Epro_0316).
Step 10: Lauroyl-KDO2-lipid IV(A) <=> KDO2-lipid A. Reaction R05075. No gene is listed for this step.

Glycolysis (Embden-Meyerhof pathway), glucose => pyruvate (module M00001, partly present):
Step 1: alpha-D-Glucose <=> alpha-D-Glucose 6-phosphate. ATP + alpha-D-Glucose <=> ADP + alpha-D-Glucose 6-phosphate (R01786, EC 2.7.1.2). Catalysed by glucokinase: glcK (Epro_0429).
Step 2: alpha-D-Glucose 6-phosphate <=> D-Fructose 6-phosphate (R13199, EC 5.3.1.9). Catalysed by glucose-6-phosphate isomerase: pgi (Epro_1344).
Step 3: D-Fructose 6-phosphate <=> D-Fructose 1,6-bisphosphate. ATP + D-Fructose 6-phosphate <=> ADP + D-Fructose 1,6-bisphosphate (R00756, EC 2.7.1.11). Catalysed by 6-phosphofructokinase 1: pfkA (Epro_0240).
Step 4: D-Fructose 1,6-bisphosphate <=> Glycerone phosphate + D-Glyceraldehyde 3-phosphate (R01068, EC 4.1.2.13). Catalysed by fructose-bisphosphate aldolase, class II: fbaA (Epro_0027).
Step 5: Glycerone phosphate <=> D-Glyceraldehyde 3-phosphate. D-Glyceraldehyde 3-phosphate <=> Glycerone phosphate (R01015, EC 5.3.1.1). Catalysed by triosephosphate isomerase (TIM): tpiA (Epro_0247).
Step 6: D-Glyceraldehyde 3-phosphate <=> 3-Phospho-D-glyceroyl phosphate. D-Glyceraldehyde 3-phosphate + Orthophosphate + NAD+ <=> 3-Phospho-D-glyceroyl phosphate + NADH + H+ (R01061, EC 1.2.1.12). Catalysed by glyceraldehyde 3-phosphate dehydrogenase (phosphorylating): gapA (Epro_0105).
Step 7: 3-Phospho-D-glyceroyl phosphate <=> 3-Phospho-D-glycerate. Reaction R01512. No gene is listed for this step.
Step 8: 3-Phospho-D-glycerate <=> 2-Phospho-D-glycerate. 2-Phospho-D-glycerate <=> 3-Phospho-D-glycerate (R01518, EC 5.4.2.11). Catalysed by 2,3-bisphosphoglycerate-dependent phosphoglycerate mutase: gpmA (Epro_0237).
Step 9: 2-Phospho-D-glycerate <=> Phosphoenolpyruvate. 2-Phospho-D-glycerate <=> Phosphoenolpyruvate + H2O (R00658, EC 4.2.1.11). Catalysed by enolase 1/2/3: eno (Epro_1183).
Step 10: Phosphoenolpyruvate <=> Pyruvate. ATP + Pyruvate <=> ADP + Phosphoenolpyruvate (R00200, EC 2.7.1.40). Catalysed by pyruvate kinase: pykF (Epro_1061).

Riboflavin biosynthesis, plants and bacteria, GTP => riboflavin/FMN/FAD (module M00125, partly present):
Step 1: GTP <=> 2,5-Diamino-6-(5-phospho-D-ribosylamino)pyrimidin-4(3H)-one. GTP + 4 H2O <=> Formate + 2,5-Diamino-6-(5-phospho-D-ribosylamino)pyrimidin-4(3H)-one + 2 Orthophosphate (R00425, EC 3.5.4.25). Catalysed by 3,4-dihydroxy 2-butanone 4-phosphate synthase / GTP cyclohydrolase II: ribBA (Epro_0584).
Step 2: 2,5-Diamino-6-(5-phospho-D-ribosylamino)pyrimidin-4(3H)-one <=> 5-Amino-6-(5'-phosphoribosylamino)uracil. 2,5-Diamino-6-(5-phospho-D-ribosylamino)pyrimidin-4(3H)-one + H2O <=> 5-Amino-6-(5'-phosphoribosylamino)uracil + Ammonia (R03459, EC 3.5.4.26). Catalysed by diaminohydroxyphosphoribosylaminopyrimidine deaminase / 5-amino-6-(5-phosphoribosylamino)uracil reductase: ribD (Epro_0586).
Step 3: 5-Amino-6-(5'-phosphoribosylamino)uracil <=> 5-Amino-6-(5'-phospho-D-ribitylamino)uracil. 5-Amino-6-(5'-phospho-D-ribitylamino)uracil + NADP+ <=> 5-Amino-6-(5'-phosphoribosylamino)uracil + NADPH + H+ (R03458, EC 1.1.1.193). Catalysed by diaminohydroxyphosphoribosylaminopyrimidine deaminase / 5-amino-6-(5-phosphoribosylamino)uracil reductase: ribD.
Step 4: 5-Amino-6-(5'-phospho-D-ribitylamino)uracil <=> 5-Amino-6-(1-D-ribitylamino)uracil. Reaction R07280. No gene is listed for this step.
Step 5: New starting compound: D-Ribulose 5-phosphate <=> L-3,4-Dihydroxybutan-2-one 4-phosphate. D-Ribulose 5-phosphate <=> L-3,4-Dihydroxybutan-2-one 4-phosphate + Formate (R07281, EC 4.1.99.12). Catalysed by 3,4-dihydroxy 2-butanone 4-phosphate synthase / GTP cyclohydrolase II: ribBA.
Step 6: 5-Amino-6-(1-D-ribitylamino)uracil + L-3,4-Dihydroxybutan-2-one 4-phosphate <=> 6,7-Dimethyl-8-(D-ribityl)lumazine. 5-Amino-6-(1-D-ribitylamino)uracil + L-3,4-Dihydroxybutan-2-one 4-phosphate <=> 6,7-Dimethyl-8-(D-ribityl)lumazine + 2 H2O + Orthophosphate (R04457, EC 2.5.1.78). Catalysed by 6,7-dimethyl-8-ribityllumazine synthase: ribE (Epro_0583).
Step 7: 6,7-Dimethyl-8-(D-ribityl)lumazine <=> Riboflavin. 2 6,7-Dimethyl-8-(D-ribityl)lumazine <=> Riboflavin + 5-Amino-6-(1-D-ribitylamino)uracil (R00066, EC 2.5.1.9). Catalysed by riboflavin synthase: ribE (Epro_0585).
Step 8: Riboflavin <=> FMN. ATP + Riboflavin <=> ADP + FMN (R00549, EC 2.7.1.26). Catalysed by riboflavin kinase / FMN adenylyltransferase: ribF (Epro_0790).
Step 9: FMN <=> FAD. ATP + FMN <=> Diphosphate + FAD (R00161, EC 2.7.7.2). Catalysed by riboflavin kinase / FMN adenylyltransferase: ribF.

Histidine biosynthesis, PRPP => histidine (module M00026, partly present):
Step 1: 5-Phospho-alpha-D-ribose 1-diphosphate <=> 1-(5-Phospho-D-ribosyl)-ATP. 1-(5-Phospho-D-ribosyl)-ATP + Diphosphate <=> ATP + 5-Phospho-alpha-D-ribose 1-diphosphate (R01071, EC 2.4.2.17). Catalysed by ATP phosphoribosyltransferase: hisG (Epro_1233).
Step 2: 1-(5-Phospho-D-ribosyl)-ATP <=> Phosphoribosyl-AMP. Reaction R04035. No gene is listed for this step.
Step 3: Phosphoribosyl-AMP <=> 5-(5-Phospho-D-ribosylaminoformimino)-1-(5-phosphoribosyl)-imidazole-4-carboxamide. Phosphoribosyl-AMP + H2O <=> 5-(5-Phospho-D-ribosylaminoformimino)-1-(5-phosphoribosyl)-imidazole-4-carboxamide (R04037, EC 3.5.4.19). Catalysed by phosphoribosyl-AMP cyclohydrolase: hisI (Epro_0424).
Step 4: 5-(5-Phospho-D-ribosylaminoformimino)-1-(5-phosphoribosyl)-imidazole-4-carboxamide <=> N-(5'-Phospho-D-1'-ribulosylformimino)-5-amino-1-(5''-phospho-D-ribosyl)-4-imidazolecarboxamide (R04640, EC 5.3.1.16). Catalysed by phosphoribosylformimino-5-aminoimidazole carboxamide ribotide isomerase: hisA (Epro_0422).
Step 5: N-(5'-Phospho-D-1'-ribulosylformimino)-5-amino-1-(5''-phospho-D-ribosyl)-4-imidazolecarboxamide <=> D-erythro-1-(Imidazol-4-yl)glycerol 3-phosphate. N-(5'-Phospho-D-1'-ribulosylformimino)-5-amino-1-(5''-phospho-D-ribosyl)-4-imidazolecarboxamide + L-Glutamine <=> D-erythro-1-(Imidazol-4-yl)glycerol 3-phosphate + 1-(5'-Phosphoribosyl)-5-amino-4-imidazolecarboxamide + L-Glutamate (R04558, EC 4.3.2.10). Catalysed by imidazole glycerol-phosphate synthase subunit HisF: hisF (Epro_0423); imidazole glycerol-phosphate synthase subunit HisH: hisH (Epro_0421).
Step 6: D-erythro-1-(Imidazol-4-yl)glycerol 3-phosphate <=> 3-(Imidazol-4-yl)-2-oxopropyl phosphate. D-erythro-1-(Imidazol-4-yl)glycerol 3-phosphate <=> 3-(Imidazol-4-yl)-2-oxopropyl phosphate + H2O (R03457, EC 4.2.1.19). Catalysed by imidazoleglycerol-phosphate dehydratase: hisB (Epro_0420).
Step 7: 3-(Imidazol-4-yl)-2-oxopropyl phosphate <=> L-Histidinol phosphate. L-Histidinol phosphate + 2-Oxoglutarate <=> 3-(Imidazol-4-yl)-2-oxopropyl phosphate + L-Glutamate (R03243, EC 2.6.1.9). Catalysed by histidinol-phosphate aminotransferase: hisC (Epro_1271).
Step 8: L-Histidinol phosphate <=> L-Histidinol. Reaction R03013. No gene is listed for this step.
Step 9: L-Histidinol <=> L-Histidinal. L-Histidinol + NAD+ <=> L-Histidinal + NADH + H+ (R03012, EC 1.1.1.23). Catalysed by histidinol dehydrogenase: hisD (Epro_0419).
Step 10: L-Histidinal <=> L-Histidine. L-Histidinal + H2O + NAD+ <=> L-Histidine + NADH + H+ (R01163, EC 1.1.1.23). Catalysed by histidinol dehydrogenase: hisD.

Deoxyribonucleotide biosynthesis, ADP/GDP/CDP/UDP => dATP/dGTP/dCTP/dUTP (module M00053, partly present):
Step 1: ADP <=> dADP. dADP + Thioredoxin disulfide + H2O <=> Thioredoxin + ADP (R02017, EC 1.17.4.1). Catalysed by ribonucleoside-diphosphate reductase alpha chain: nrdE (Epro_0655).
Step 2: dADP <=> dATP. ATP + dADP <=> ADP + dATP (R01137, EC 2.7.4.6). Catalysed by nucleoside-diphosphate kinase: ndk.
Step 3: New starting compound: GDP <=> dGDP. dGDP + Thioredoxin disulfide + H2O <=> GDP + Thioredoxin (R02019, EC 1.17.4.1). Catalysed by ribonucleoside-diphosphate reductase alpha chain: nrdE.
Step 4: dGDP <=> dGTP. ATP + dGDP <=> ADP + dGTP (R01857, EC 2.7.4.6). Catalysed by nucleoside-diphosphate kinase: ndk.
Step 5: New starting compound: CDP <=> dCDP. dCDP + Thioredoxin disulfide + H2O <=> Thioredoxin + CDP (R02024, EC 1.17.4.1). Catalysed by ribonucleoside-diphosphate reductase alpha chain: nrdE.
Step 6: dCDP <=> dCTP. ATP + dCDP <=> ADP + dCTP (R02326, EC 2.7.4.6). Catalysed by nucleoside-diphosphate kinase: ndk.
Step 7: New starting compound: UDP <=> dUDP. dUDP + Thioredoxin disulfide + H2O <=> Thioredoxin + UDP (R02018, EC 1.17.4.1). Catalysed by ribonucleoside-diphosphate reductase alpha chain: nrdE.
Step 8: dUDP <=> dUTP. ATP + dUDP <=> ADP + dUTP (R02331, EC 2.7.4.6). Catalysed by nucleoside-diphosphate kinase: ndk.

Citrate cycle (TCA cycle, Krebs cycle) (module M00009, partly present):
Step 1: Acetyl-CoA + Oxaloacetate <=> Citrate. Reaction R00351 (Epro_0887), as in step 1 of module M00010.
Step 2: Citrate <=> Isocitrate. Reaction R01325 (Epro_1005), as in step 2 of module M00010. Then: Reaction R01900 (Epro_1005), as in step 2 of module M00010. Alternatively: Reaction R01324 (Epro_1005), as in step 2 of module M00010.
Step 3: Isocitrate <=> 2-Oxoglutarate. Reaction R00709 (icd), as in step 3 of module M00010.
Step 4: 2-Oxoglutarate + Enzyme N6-(lipoyl)lysine => [Dihydrolipoyllysine-residue succinyltransferase] S-succinyldihydrolipoyllysine. Reaction R00621 then R03316 or R01700. No gene is listed for this step.
Step 5: [Dihydrolipoyllysine-residue succinyltransferase] S-succinyldihydrolipoyllysine => Succinyl-CoA + Enzyme N6-(dihydrolipoyl)lysine. Reaction R02570. No gene is listed for this step.
Step 6: Enzyme N6-(dihydrolipoyl)lysine <=> Enzyme N6-(lipoyl)lysine. Reaction R07618 (Epro_0281), as in step 4 of module M00307.
  Alternative to steps 4-5: 2-Oxoglutarate <=> Succinyl-CoA. 2 Reduced ferredoxin + Succinyl-CoA + CO2 + 2 H+ <=> 2 Oxidized ferredoxin + 2-Oxoglutarate + CoA (R01197, EC 1.2.7.11, 1.2.7.3). Catalysed by 2-oxoglutarate/2-oxoacid ferredoxin oxidoreductase subunit alpha: vorB; 2-oxoglutarate/2-oxoacid ferredoxin oxidoreductase subunit beta: Epro_0337; 2-oxoglutarate ferredoxin oxidoreductase subunit delta: vorD (Epro_0339); 2-oxoglutarate ferredoxin oxidoreductase subunit gamma: Epro_0335.
Step 7: Succinyl-CoA <=> Succinate. Reaction R00405 or R00432 or R00727 or R10343. No gene is listed for this step.
Step 8: Succinate <=> Fumarate. Reaction R02164. No gene is listed for this step.
Step 9: Fumarate <=> (S)-Malate. (S)-Malate <=> Fumarate + H2O (R01082, EC 4.2.1.2). Catalysed by fumarate hydratase subunit alpha: fumA (Epro_0155); fumarate hydratase subunit beta: fumA (Epro_0156).
Step 10: (S)-Malate <=> Oxaloacetate. Reaction R00342 or R00361. No gene is listed for this step.

Methionine biosynthesis, aspartate => homoserine => methionine (module M00017, partly present):
Step 1: L-Aspartate <=> 4-Phospho-L-aspartate. Reaction R00480 (ask), as in step 1 of module M00527.
Step 2: 4-Phospho-L-aspartate <=> L-Aspartate 4-semialdehyde. Reaction R02291 (asd), as in step 2 of module M00527.
Step 3: L-Aspartate 4-semialdehyde <=> L-Homoserine. Reaction R01773 (hom), as in step 3 of module M00018. Alternatively: Reaction R01775 (hom), as in step 3 of module M00018.
Step 4: L-Homoserine <=> O-Succinyl-L-homoserine. Succinyl-CoA + L-Homoserine <=> CoA + O-Succinyl-L-homoserine (R01777, EC 2.3.1.46). Catalysed by homoserine O-acetyltransferase/O-succinyltransferase: metX (Epro_1027).
Step 5: O-Succinyl-L-homoserine <=> L-Cystathionine. Reaction R03260. No gene is listed for this step.
Step 6: From the product of step 3: L-Homoserine <=> O-Phospho-L-homoserine. Reaction R01771 (thrB), as in step 4 of module M00018.
Step 7: O-Phospho-L-homoserine <=> L-Cystathionine. Reaction R13363. No gene is listed for this step.
Step 8: L-Cystathionine <=> L-Homocysteine. L-Cystathionine + H2O <=> L-Homocysteine + Ammonia + Pyruvate (R01286, EC 4.4.1.13). Catalysed by cysteine-S-conjugate beta-lyase: Epro_0689; cysteine-S-conjugate beta-lyase: patB (Epro_0700).
Step 9: L-Homocysteine <=> L-Methionine. 5-Methyltetrahydrofolate + L-Homocysteine <=> Tetrahydrofolate + L-Methionine (R00946, EC 2.1.1.13). Catalysed by 5-methyltetrahydrofolate--homocysteine methyltransferase: metH (Epro_1052).

C5 isoprenoid biosynthesis, non-mevalonate pathway (module M00096, partly present):
Step 1: D-Glyceraldehyde 3-phosphate + Pyruvate <=> 1-Deoxy-D-xylulose 5-phosphate. Pyruvate + D-Glyceraldehyde 3-phosphate <=> 1-Deoxy-D-xylulose 5-phosphate + CO2 (R05636, EC 2.2.1.7). Catalysed by 1-deoxy-D-xylulose-5-phosphate synthase: dxs (Epro_0216).
Step 2: 1-Deoxy-D-xylulose 5-phosphate <=> 2-C-Methyl-D-erythritol 4-phosphate. 2-C-Methyl-D-erythritol 4-phosphate + NADP+ <=> 1-Deoxy-D-xylulose 5-phosphate + NADPH + H+ (R05688, EC 1.1.1.267). Catalysed by 1-deoxy-D-xylulose-5-phosphate reductoisomerase: dxr (Epro_0275).
Step 3: 2-C-Methyl-D-erythritol 4-phosphate <=> 4-(Cytidine 5'-diphospho)-2-C-methyl-D-erythritol. 2-C-Methyl-D-erythritol 4-phosphate + CTP <=> 4-(Cytidine 5'-diphospho)-2-C-methyl-D-erythritol + Diphosphate (R05633, EC 2.7.7.60). Catalysed by 2-C-methyl-D-erythritol 4-phosphate cytidylyltransferase: ispD (Epro_1225).
Step 4: 4-(Cytidine 5'-diphospho)-2-C-methyl-D-erythritol <=> 2-Phospho-4-(cytidine 5'-diphospho)-2-C-methyl-D-erythritol. 4-(Cytidine 5'-diphospho)-2-C-methyl-D-erythritol + ATP <=> 2-Phospho-4-(cytidine 5'-diphospho)-2-C-methyl-D-erythritol + ADP (R05634, EC 2.7.1.148). Catalysed by 4-diphosphocytidyl-2-C-methyl-D-erythritol kinase: ispE (Epro_1210).
Step 5: 2-Phospho-4-(cytidine 5'-diphospho)-2-C-methyl-D-erythritol <=> 2-C-Methyl-D-erythritol 2,4-cyclodiphosphate. 2-Phospho-4-(cytidine 5'-diphospho)-2-C-methyl-D-erythritol <=> 2-C-Methyl-D-erythritol 2,4-cyclodiphosphate + CMP (R05637, EC 4.6.1.12). Catalysed by 2-C-methyl-D-erythritol 2,4-cyclodiphosphate synthase: ispF (Epro_1224).
Step 6: 2-C-Methyl-D-erythritol 2,4-cyclodiphosphate <=> 1-Hydroxy-2-methyl-2-butenyl 4-diphosphate. 2-C-Methyl-D-erythritol 2,4-cyclodiphosphate + 2 Reduced ferredoxin <=> 1-Hydroxy-2-methyl-2-butenyl 4-diphosphate + H2O + 2 Oxidized ferredoxin (R08689, EC 1.17.7.1). Catalysed by (E)-4-hydroxy-3-methylbut-2-enyl-diphosphate synthase: ispG (Epro_0277). Alternatively: 1-Hydroxy-2-methyl-2-butenyl 4-diphosphate + H2O + Oxidized flavodoxin <=> 2-C-Methyl-D-erythritol 2,4-cyclodiphosphate + Reduced flavodoxin (R10859, EC 1.17.7.3). Catalysed by (E)-4-hydroxy-3-methylbut-2-enyl-diphosphate synthase: ispG.
Step 7: 1-Hydroxy-2-methyl-2-butenyl 4-diphosphate <=> Isopentenyl diphosphate. 1-Hydroxy-2-methyl-2-butenyl 4-diphosphate + 2 Reduced ferredoxin + 2 H+ <=> Isopentenyl diphosphate + 2 Oxidized ferredoxin + H2O (R05884, EC 1.17.7.4). Catalysed by 4-hydroxy-3-methylbut-2-en-1-yl diphosphate reductase: ispH (Epro_1276).
Step 8: Isopentenyl diphosphate <=> Dimethylallyl diphosphate. Reaction R01123. No gene is listed for this step.

Reductive pentose phosphate cycle (Calvin cycle) (module M00165, partly present):
Step 1: CO2 + D-Ribulose 1,5-bisphosphate <=> 3-Phospho-D-glycerate. Reaction R00024. No gene is listed for this step.
Step 2: 3-Phospho-D-glycerate <=> 3-Phospho-D-glyceroyl phosphate. Reaction R01512. No gene is listed for this step.
Step 3: 3-Phospho-D-glyceroyl phosphate <=> D-Glyceraldehyde 3-phosphate. Reaction R01061 (gapA), as in step 6 of module M00001.
Step 4: D-Glyceraldehyde 3-phosphate <=> Glycerone phosphate. Reaction R01015 (tpiA), as in step 5 of module M00001.
Step 5: D-Glyceraldehyde 3-phosphate + Glycerone phosphate <=> D-Fructose 1,6-bisphosphate. Reaction R01068 (fbaA), as in step 4 of module M00001.
Step 6: D-Fructose 1,6-bisphosphate <=> D-Fructose 6-phosphate. Reaction R00762. No gene is listed for this step.
Step 7: D-Fructose 6-phosphate + D-Glyceraldehyde 3-phosphate <=> D-Erythrose 4-phosphate + D-Xylulose 5-phosphate (R01067, EC 2.2.1.1). Catalysed by transketolase: tktB (Epro_0253), tkt (Epro_0254).
Step 8: D-Erythrose 4-phosphate + Glycerone phosphate <=> Sedoheptulose 1,7-bisphosphate. Sedoheptulose 1,7-bisphosphate <=> Glycerone phosphate + D-Erythrose 4-phosphate (R01829, EC 4.1.2.13). Catalysed by fructose-bisphosphate aldolase, class II: fbaA.
Step 9: From the product of step 7: D-Erythrose 4-phosphate + D-Fructose 6-phosphate <=> Sedoheptulose 7-phosphate + D-Glyceraldehyde 3-phosphate. Reaction R08575. No gene is listed for this step.
Step 10: From the product of step 8: Sedoheptulose 1,7-bisphosphate <=> Sedoheptulose 7-phosphate. Reaction R01845. No gene is listed for this step.
Step 11: Sedoheptulose 7-phosphate + D-Glyceraldehyde 3-phosphate <=> D-Ribose 5-phosphate + D-Xylulose 5-phosphate (R01641, EC 2.2.1.1). Catalysed by transketolase: tktB, tkt.
Step 12: D-Ribose 5-phosphate <=> D-Ribulose 5-phosphate (R01056, EC 5.3.1.6). Catalysed by ribose 5-phosphate isomerase B: rpiB (Epro_0248).
Step 13: From the product of step 11: D-Xylulose 5-phosphate <=> D-Ribulose 5-phosphate. D-Ribulose 5-phosphate <=> D-Xylulose 5-phosphate (R01529, EC 5.1.3.1). Catalysed by ribulose-phosphate 3-epimerase: rpe (Epro_1175).
Step 14: D-Ribulose 5-phosphate <=> D-Ribulose 1,5-bisphosphate. Reaction R01523. No gene is listed for this step.

Gluconeogenesis, oxaloacetate => fructose-6P (module M00003, partly present):
Step 1: Oxaloacetate <=> Phosphoenolpyruvate. GTP + Oxaloacetate <=> GDP + Phosphoenolpyruvate + CO2 (R00431, EC 4.1.1.32). Catalysed by phosphoenolpyruvate carboxykinase (GTP): pckG (Epro_0608). Alternatively: ITP + Oxaloacetate <=> IDP + Phosphoenolpyruvate + CO2 (R00726, EC 4.1.1.32). Catalysed by phosphoenolpyruvate carboxykinase (GTP): pckG.
Step 2: Phosphoenolpyruvate <=> 2-Phospho-D-glycerate. Reaction R00658 (eno), as in step 9 of module M00001.
Step 3: 2-Phospho-D-glycerate <=> 3-Phospho-D-glycerate. Reaction R01518 (gpmA), as in step 8 of module M00001.
Step 4: 3-Phospho-D-glycerate <=> 3-Phospho-D-glyceroyl phosphate. Reaction R01512. No gene is listed for this step.
Step 5: 3-Phospho-D-glyceroyl phosphate <=> D-Glyceraldehyde 3-phosphate. Reaction R01061 (gapA), as in step 6 of module M00001.
Step 6: D-Glyceraldehyde 3-phosphate <=> Glycerone phosphate. Reaction R01015 (tpiA), as in step 5 of module M00001.
Step 7: Glycerone phosphate + D-Glyceraldehyde 3-phosphate <=> D-Fructose 1,6-bisphosphate. Reaction R01068 (fbaA), as in step 4 of module M00001.
Step 8: D-Fructose 1,6-bisphosphate <=> D-Fructose 6-phosphate. Reaction R00762. No gene is listed for this step.

De novo pyrimidine biosynthesis, glutamine (+ PRPP) => UMP (module M00051, partly present):
Step 1: L-Glutamine <=> Carbamoyl phosphate. 2 ATP + L-Glutamine + HCO3- + H2O <=> 2 ADP + Orthophosphate + L-Glutamate + Carbamoyl phosphate (R00575, EC 6.3.5.5). Catalysed by carbamoyl-phosphate synthase large subunit: carB (Epro_0369); carbamoyl-phosphate synthase small subunit: carA (Epro_0368).
Step 2: Carbamoyl phosphate <=> N-Carbamoyl-L-aspartate. Carbamoyl phosphate + L-Aspartate <=> Orthophosphate + N-Carbamoyl-L-aspartate (R01397, EC 2.1.3.2). Catalysed by aspartate carbamoyltransferase catalytic subunit: pyrB (Epro_0636).
Step 3: N-Carbamoyl-L-aspartate <=> (S)-Dihydroorotate. (S)-Dihydroorotate + H2O <=> N-Carbamoyl-L-aspartate (R01993, EC 3.5.2.3). Catalysed by dihydroorotase: pyrC (Epro_0635).
Step 4: (S)-Dihydroorotate <=> Orotate. (S)-Dihydroorotate + NAD+ <=> Orotate + H+ + NADH (R01869, EC 1.3.1.14). Catalysed by dihydroorotate dehydrogenase electron transfer subunit: pyrK (Epro_0634); dihydroorotate dehydrogenase (NAD+) catalytic subunit: pyrD (Epro_0633).
Step 5: Orotate + 5-Phospho-alpha-D-ribose 1-diphosphate <=> Orotidine 5'-phosphate. Orotidine 5'-phosphate + Diphosphate <=> Orotate + 5-Phospho-alpha-D-ribose 1-diphosphate (R01870, EC 2.4.2.10). Catalysed by orotate phosphoribosyltransferase: pyrE (Epro_0807).
Step 6: Orotidine 5'-phosphate <=> UMP. Orotidine 5'-phosphate <=> UMP + CO2 (R00965, EC 4.1.1.23). Catalysed by orotidine-5'-phosphate decarboxylase: pyrF (Epro_0632).

Pyrimidine deoxyribonucleotide biosynthesis, UDP => dTTP (module M00938, partly present):
Step 1: UDP <=> dUDP. Reaction R02018 (nrdE), as in step 7 of module M00053.
Step 2: dUDP <=> dUTP. Reaction R02331 (ndk), as in step 8 of module M00053.
Step 3: dUTP <=> dUMP. Reaction R02100. No gene is listed for this step.
Step 4: dUMP <=> dTMP. 5,10-Methylenetetrahydrofolate + dUMP + NADPH + H+ <=> Tetrahydrofolate + dTMP + NADP+ (R06613, EC 2.1.1.148). Catalysed by thymidylate synthase (FAD): thyX (Epro_0658).
Step 5: dTMP <=> dTDP. ATP + dTMP <=> ADP + dTDP (R02094, EC 2.7.4.9). Catalysed by dTMP kinase: tmk (Epro_0066).
Step 6: dTDP <=> dTTP. ATP + dTDP <=> ADP + dTTP (R02093, EC 2.7.4.6). Catalysed by nucleoside-diphosphate kinase: ndk.

CDP-Tyv biosynthesis, Glc-1P => CDP-Par => CDP-Tyv (module M01029, partly present):
Step 1: D-Glucose 1-phosphate <=> CDP-glucose. CTP + D-Glucose 1-phosphate <=> Diphosphate + CDP-glucose (R00956, EC 2.7.7.33). Catalysed by glucose-1-phosphate cytidylyltransferase: rfbF (Epro_0333).
Step 2: CDP-glucose <=> CDP-4-dehydro-6-deoxy-D-glucose. CDP-glucose <=> CDP-4-dehydro-6-deoxy-D-glucose + H2O (R02426, EC 4.2.1.45). Catalysed by CDP-glucose 4,6-dehydratase: rfbG (Epro_1255).
Step 3: CDP-4-dehydro-6-deoxy-D-glucose <=> CDP-4-dehydro-3,6-dideoxy-D-glucose. CDP-4-dehydro-3,6-dideoxy-D-glucose + NAD+ + H2O <=> CDP-4-dehydro-6-deoxy-D-glucose + NADH + H+ (R03391, EC 1.17.1.1). Catalysed by CDP-4-dehydro-6-deoxyglucose reductase, E1: ddhC (Epro_1254). Alternatively: CDP-4-dehydro-3,6-dideoxy-D-glucose + NADP+ + H2O <=> CDP-4-dehydro-6-deoxy-D-glucose + NADPH + H+ (R03392, EC 1.17.1.1). Catalysed by CDP-4-dehydro-6-deoxyglucose reductase, E1: ddhC.
Step 4: CDP-4-dehydro-3,6-dideoxy-D-glucose <=> CDP-3,6-dideoxy-D-glucose. Reaction R04265. No gene is listed for this step.
Step 5: CDP-3,6-dideoxy-D-glucose <=> CDP-3,6-dideoxy-D-mannose (R04266, EC 5.1.3.10). Catalysed by CDP-paratose 2-epimerase: rfbE (Epro_0330).

Pantothenate biosynthesis, valine/L-aspartate => pantothenate (module M00119, partly present):
Step 1: L-Valine <=> 3-Methyl-2-oxobutanoic acid. Reaction R01214 (ilvE), as in step 5 of module M00019.
Step 2: 3-Methyl-2-oxobutanoic acid <=> 2-Dehydropantoate. 5,10-Methylenetetrahydrofolate + 3-Methyl-2-oxobutanoic acid + H2O <=> Tetrahydrofolate + 2-Dehydropantoate (R01226, EC 2.1.2.11). Catalysed by 3-methyl-2-oxobutanoate hydroxymethyltransferase: panB (Epro_0751).
Step 3: 2-Dehydropantoate <=> (R)-Pantoate. Reaction R02472. No gene is listed for this step.
Step 4: New starting compound: L-Aspartate <=> beta-Alanine. L-Aspartate <=> beta-Alanine + CO2 (R00489, EC 4.1.1.11). Catalysed by aspartate 1-decarboxylase: panD (Epro_0414).
Step 5: (R)-Pantoate + beta-Alanine <=> Pantothenate. ATP + (R)-Pantoate + beta-Alanine <=> AMP + Diphosphate + Pantothenate (R02473, EC 6.3.2.1). Catalysed by pantoate--beta-alanine ligase: panC (Epro_0750).

Adenine ribonucleotide degradation, AMP => Urate (module M00958, partly present):
Step 1: AMP <=> IMP. Reaction R00181. No gene is listed for this step.
Step 2: IMP <=> Inosine. IMP + H2O <=> Inosine + Orthophosphate (R01126, EC 3.1.3.5). Catalysed by 5'/3'-nucleotidase: surE (Epro_0302).
Step 3: From the substrate of step 1: AMP <=> Adenosine. AMP + H2O <=> Adenosine + Orthophosphate (R00183, EC 3.1.3.5). Catalysed by 5'/3'-nucleotidase: surE.
Step 4: Adenosine <=> Inosine. Adenosine + H2O <=> Inosine + Ammonia (R01560, EC 3.5.4.4). Catalysed by purine-nucleoside/S-methyl-5'-thioadenosine phosphorylase / adenosine deaminase: Epro_0921.
Step 5: Inosine <=> Hypoxanthine. Inosine + Orthophosphate <=> Hypoxanthine + alpha-D-Ribose 1-phosphate (R01863, EC 2.4.2.1). Catalysed by purine-nucleoside phosphorylase: punA (Epro_0257); purine-nucleoside/S-methyl-5'-thioadenosine phosphorylase / adenosine deaminase: Epro_0921.
Step 6: Hypoxanthine <=> Xanthine. Reaction R01768 or R01769. No gene is listed for this step.
Step 7: Xanthine <=> Urate. Reaction R02103 or R02107. No gene is listed for this step.

Tyrosine biosynthesis, chorismate => HPP => tyrosine (module M00025, partly present):
Step 1: Chorismate <=> Prephenate (R01715, EC 5.4.99.5). Catalysed by chorismate mutase / prephenate dehydratase: pheA (Epro_1270).
Step 2: Prephenate <=> 3-(4-Hydroxyphenyl)pyruvate. Prephenate + NAD+ <=> 3-(4-Hydroxyphenyl)pyruvate + CO2 + NADH + H+ (R01728, EC 1.3.1.12). Catalysed by prephenate dehydrogenase: tyrA (Epro_1273).
Step 3: 3-(4-Hydroxyphenyl)pyruvate <=> L-Tyrosine. L-Tyrosine + 2-Oxoglutarate <=> 3-(4-Hydroxyphenyl)pyruvate + L-Glutamate (R00734, EC 2.6.1.1, 2.6.1.9). Catalysed by aspartate aminotransferase: aatA (Epro_1330); histidinol-phosphate aminotransferase: hisC.

C10-C20 isoprenoid biosynthesis, bacteria (module M00364, partly present):
Step 1: Dimethylallyl diphosphate + Isopentenyl diphosphate <=> Geranyl diphosphate. Dimethylallyl diphosphate + Isopentenyl diphosphate <=> Diphosphate + Geranyl diphosphate (R01658, EC 2.5.1.1). Catalysed by geranylgeranyl diphosphate synthase, type II: ispA (Epro_0215).
Step 2: Geranyl diphosphate + Isopentenyl diphosphate <=> trans,trans-Farnesyl diphosphate. Geranyl diphosphate + Isopentenyl diphosphate <=> Diphosphate + trans,trans-Farnesyl diphosphate (R02003, EC 2.5.1.10). Catalysed by geranylgeranyl diphosphate synthase, type II: ispA.
Step 3: trans,trans-Farnesyl diphosphate + Isopentenyl diphosphate <=> Geranylgeranyl diphosphate. trans,trans-Farnesyl diphosphate + Isopentenyl diphosphate <=> Diphosphate + Geranylgeranyl diphosphate (R02061, EC 2.5.1.29). Catalysed by geranylgeranyl diphosphate synthase, type II: ispA.

C1-unit interconversion, prokaryotes (module M00140, partly present):
Step 1: Tetrahydrofolate <=> 5,10-Methylenetetrahydrofolate. 5,10-Methylenetetrahydrofolate + Glycine + H2O <=> Tetrahydrofolate + L-Serine (R00945, EC 2.1.2.1). Catalysed by glycine hydroxymethyltransferase: glyA (Epro_0953).
